One subsystem of Path2Models BMID000000140568, a genome-scale metabolic model of Synechococcus sp. (strain RCC307): 1 reaction and 1 gene.
The model assigns no subsystems; reactions are grouped by the KEGG pathway of their KEGG reaction, so a group may be only a fragment of its pathway. Arrows are two-way because the pipeline did not curate directions.

reaction | equation | compartment | EC | gene rule | PMID
sedoheptulose-7-phosphate:D-glyceraldehyde-3-phosphate glycolaldehydetransferase | sedoheptulose 7-phosphate(2-) + 1-deoxy-1-imino-D-erythrose 4-phosphate ⇌ 3-amino-3-deoxy-D-fructose 6-phosphate + D-ribose 5-phosphate | intracellular | 2.2.1.-, 2.2.1.1 | SynRCC307_0130 | -

Subsystem: Biosynthesis of ansamycins